Purine synthesis in Shigella dysenteriae CDC 74 1112
Subsystem of AGORA2 Shigella dysenteriae CDC 74 1112, a genome-scale metabolic model of Shigella dysenteriae CDC 74 1112, version 2.01. It holds 13 reactions and 12 genes.

- N6-(1,2-Dicarboxyethyl)-AMP ⇌ AMP + Fumarate in the cytosol. adenylsuccinate lyase (EC 4.3.2.2), encoded by SDB_RS11990. Rhea 16856; KEGG R01083; MetaNetX MNXR95493.
- (S)-2-[5-Amino-1-(5-phospho-D-ribosyl)imidazole-4-carboxamido]succinate ⇌ 5-Amino-1-(5-Phospho-D-ribosyl)imidazole-4-carboxamide + Fumarate in the cytosol. adenylosuccinate lyase (EC 4.3.2.2), encoded by SDB_RS11990. MetaNetX MNXR95494.
- 10-Formyltetrahydrofolate + 5-Amino-1-(5-Phospho-D-ribosyl)imidazole-4-carboxamide ⇌ 5-Formamido-1-(5-phospho-D-ribosyl)imidazole-4-carboxamide + 5,6,7,8-Tetrahydrofolate in the cytosol. Phosphoribosylaminoimidazolecarboxamide Formyltransferase (EC 2.1.2.3), encoded by 941429.3.4747_12.peg. Rhea 22195; KEGG R04560; MetaNetX MNXR95639.
- H2O + IMP ⇌ 5-Formamido-1-(5-phospho-D-ribosyl)imidazole-4-carboxamide in the cytosol. IMP Cyclohydrolase (EC 2.1.2.3, 3.5.4.10), encoded by 941429.3.4747_12.peg. Rhea 18448; KEGG R01127; MetaNetX MNXR100783.
- L-glutamine + H2O + 5-Phospho-alpha-D-ribose 1-diphosphate → L-glutamate + Diphosphate + 5-Phospho-beta-D-ribosylamine in the cytosol. Glutamine Phosphoribosyldiphosphate Amidotransferase (EC 2.4.2.14), encoded by 941429.3.2839.peg. Rhea 14908; KEGG R01072; MetaNetX MNXR100287.
- ATP + Glycine + 5-Phospho-beta-D-ribosylamine → ADP + N1-(5-Phospho-D-ribosyl)glycinamide + H+ + phosphate in the cytosol. phosphoribosylglycinamide synthetase (EC 6.3.4.13), encoded by 941429.3.4748.peg. MetaNetX MNXR69784.
- 10-Formyltetrahydrofolate + N1-(5-Phospho-D-ribosyl)glycinamide → N2-Formyl-N1-(5-phospho-D-ribosyl)glycinamide + H+ + 5,6,7,8-Tetrahydrofolate in the cytosol. phosphoribosylglycinamide formyltransferase, irreversible (EC 2.1.2.2), encoded by 941429.3.1250_3.peg or 941429.3.14_4.peg. MetaNetX MNXR2551.
- ATP + N2-Formyl-N1-(5-phospho-D-ribosyl)glycinamide + L-glutamine + H2O → ADP + 2-(Formamido)-N1-(5-phospho-D-ribosyl)acetamidine + L-glutamate + H+ + phosphate in the cytosol. Phosphoribosylformylglycinamidine Synthase (EC 6.3.5.3), encoded by 941429.3.1415_5_6.peg or 941429.3.1415_5_6.peg. MetaNetX MNXR103165.
- ATP + 2-(Formamido)-N1-(5-phospho-D-ribosyl)acetamidine → ADP + 5-amino-1-(5-phospho-D-ribosyl)imidazole + 2 H+ + phosphate in the cytosol. phosphoribosylaminoimidazole synthase (EC 6.3.3.1), encoded by 941429.3.1251_8.peg. MetaNetX MNXR103157.
- 5-amino-1-(5-phospho-D-ribosyl)imidazole + ATP + Bicarbonate → 5-amino-1-(5-phospho-D-ribosyl)imidazole-4-carboxylate + ADP + H+ + phosphate in the cytosol. Phosphoribosylaminoimidazole carboxylase (EC 4.1.1.21), encoded by 941429.3.2640_9.peg. MetaNetX MNXR79878.
- 5-amino-1-(5-phospho-D-ribosyl)imidazole-4-carboxylate + L-aspartate + ATP → (S)-2-[5-Amino-1-(5-phospho-D-ribosyl)imidazole-4-carboxamido]succinate + ADP + H+ + phosphate in the cytosol. phosphoribosylaminoimidazolesuccinocarboxamide synthase (EC 6.3.2.6), encoded by 941429.3.1280_10.peg. MetaNetX MNXR103158.
- ATP + Formate + N1-(5-Phospho-D-ribosyl)glycinamide → ADP + N2-Formyl-N1-(5-phospho-D-ribosyl)glycinamide + H+ + phosphate in the cytosol. GAR transformylase-T (EC 2.1.2.-), encoded by SDB_RS19515. MetaNetX MNXR2552.
- ATP + Inosine → ADP + H+ + IMP in the cytosol. Insosine Kinase (EC 2.7.1.73), encoded by SDB_RS15900. Rhea 21143; KEGG R01131; MetaNetX MNXR100845.

Genes: SDB_RS11990, 941429.3.4747_12.peg, 941429.3.2640_9.peg, 941429.3.1250_3.peg, 941429.3.14_4.peg, SDB_RS19515, 941429.3.2839.peg, SDB_RS15900, 941429.3.4748.peg, 941429.3.1251_8.peg, 941429.3.1280_10.peg, 941429.3.1415_5_6.peg